. (ModelSEED/MicrobiomeNotebooks): genome-scale metabolic model of Intestinimonas butyriciproducens
File Intestinimonas-butyriciproducens-DSM-26588-MAF-2 in the GitHub repository ModelSEED/MicrobiomeNotebooks.

The model has 1160 reactions, 1099 metabolites and 737 genes. Metabolites by compartment: cytosol 1008, extracellular 91.
The model file names no subsystems; reactions are grouped by the subsystem or pathway that their identifiers have in BiGG, VMH, KEGG or MetaCyc, so a group may be only a fragment of its pathway.

Subsystems (reactions, genes):
- Reactions with no subsystem: 290, 180
- Transport: 94, 122
- Exchange and demand reactions: 93, 0
- Purine metabolism: 60, 45
- Pyrimidine metabolism: 60, 42
- Fatty acid biosynthesis: 38, 11
- Porphyrin and chlorophyll metabolism: 33, 28
- Phenylalanine, tyrosine and tryptophan biosynthesis: 21, 19
- Glycine, serine and threonine metabolism: 19, 24
- Fatty acid elongation: 18, 23
- Cysteine and methionine metabolism: 18, 17
- Arginine and proline metabolism: 17, 15
- Methane metabolism: 16, 4
- Alanine, aspartate and glutamate metabolism: 16, 21
- Amino sugar and nucleotide sugar metabolism: 14, 15
- Nicotinate and nicotinamide metabolism: 14, 8
- Lysine biosynthesis: 14, 12
- Glycolysis / Gluconeogenesis: 14, 19
- Pantothenate and CoA biosynthesis: 13, 10
- Galactose metabolism: 13, 9
- Valine, leucine and isoleucine biosynthesis: 13, 9
- Pentose phosphate pathway: 12, 17
- Histidine metabolism: 11, 12
- Fatty Acid Degradation: 11, 31
- Terpenoid backbone biosynthesis: 11, 8
- Glycerophospholipid metabolism: 10, 10
- One carbon pool by folate: 10, 9
- Valine, leucine and isoleucine degradation: 10, 28
- Pentose and glucuronate interconversions: 9, 6
- Peptidoglycan biosynthesis: 7, 5
- Streptomycin biosynthesis: 7, 6
- Citrate cycle (TCA cycle): 7, 8
- Glyoxylate and dicarboxylate metabolism: 7, 9
- Folate biosynthesis: 7, 2
- Pyruvate metabolism: 7, 6
- Propanoate metabolism: 7, 15
- Starch and sucrose metabolism: 6, 5
- Riboflavin metabolism: 6, 1
- biotin biosynthesis I: 6, 5
- methanofuran biosynthesis: 6, 0
- Glycerolipid metabolism: 5, 5
- Lysine degradation: 5, 7
- Vitamin B6 metabolism: 5, 4
- Nitrogen metabolism: 4, 1
- molybdenum cofactor biosynthesis: 4, 4
- beta-Alanine metabolism: 4, 1
- archaetidylserine and archaetidylethanolamine biosynthesis: 4, 0
- Benzoate degradation: 3, 11
- Phenylalanine metabolism: 3, 17
- Fructose and mannose metabolism: 3, 4
- Butanoate metabolism: 3, 7
- D-Glutamine and D-glutamate metabolism: 3, 4
- Taurine and hypotaurine metabolism: 2, 3
- Carbon fixation in photosynthetic organisms: 2, 4
- Lipoic acid metabolism: 2, 1
- Biotin metabolism: 2, 1
- fructoselysine and psicoselysine degradation: 2, 2
- Glutathione metabolism: 2, 5
- Tyrosine metabolism: 2, 1
- adenosylcobalamin biosynthesis II (aerobic): 2, 1
- D-Alanine metabolism: 2, 6
- Thiamine metabolism: 2, 2
- Tryptophan metabolism: 2, 3
- long-chain fatty acid activation: 2, 1
- coenzyme M biosynthesis I: 2, 0
- archaetidylinositol biosynthesis: 2, 0
- S-adenosyl-L-methionine cycle I: 1, 1
- superpathway of (Kdo)2-lipid A biosynthesis: 1, 1
- (aminomethyl)phosphonate degradation: 1, 1
- poly(ribitol phosphate) wall teichoic acid biosynthesis I (B. subtilis): 1, 1
- Cyanoamino acid metabolism: 1, 1
- L-lysine biosynthesis I: 1, 3
- superpathway of phospholipid biosynthesis I (bacteria): 1, 1
- superoxide radicals degradation: 1, 1
- Ubiquinone and other terpenoid-quinone biosynthesis: 1, 6
- rubber biosynthesis: 1, 1
- glycerol degradation V: 1, 1
- Synthesis and degradation of ketone bodies: 1, 4
- vancomycin resistance I: 1, 1
- ophiobolin F biosynthesis: 1, 1
- Sulfur metabolism: 1, 1
- enterobacterial common antigen biosynthesis: 1, 1
- L-carnitine degradation I: 1, 1
- Selenocompound metabolism: 1, 1
- pyruvate fermentation to hexanol (engineered): 1, 5
- Aminobenzoate degradation: 1, 1
- Lipopolysaccharide biosynthesis: 1, 1
- 9-decynoate biosynthesis: 1, 2
- muropeptide degradation: 1, 1
- sedoheptulose bisphosphate bypass: 1, 2
- lactate biosynthesis (archaea): 1, 3
- pyruvate fermentation to acetate and lactate I: 1, 1
- S-methyl-5'-thioadenosine degradation III: 1, 1
- superpathway of branched chain amino acid biosynthesis: 1, 1
- ATP biosynthesis: 1, 8
- methylerythritol phosphate pathway I: 1, 1
- superpathway of fucose and rhamnose degradation: 1, 1
- Entner-Doudoroff pathway III (semi-phosphorylative): 1, 1
- thioredoxin pathway: 1, 3
- thiazole biosynthesis I (facultative anaerobic bacteria): 1, 1
- glycogen degradation I: 1, 1
- thiazole component of thiamine diphosphate biosynthesis I: 1, 4
- tetrahydromethanopterin biosynthesis: 1, 1
- aminopropanol phosphate biosynthesis II: 1, 0
- L-lysine degradation VII: 1, 0
- superpathway of chorismate metabolism: 1, 0
- glucose and glucose-1-phosphate degradation: 1, 0

Biomass reaction GramNegativeBiomass: 0.0332 DNA + 0.6256 Protein + 0.2202 mRNA + 0.00548423 CoM + 0.00548423 5-O-({[(2S)-1-{[(1S)-1-carboxylato-4-{[(1S)-1-carboxylato-4-{[(1S)-1,3-dicarboxylatopropyl]amino}-4-oxobutyl]amino}-4-oxobutyl]amino}-1-oxopropan-2-yl]oxy}phosphinato)-1-deoxy-1-(8-hydroxy-2,4-dioxo-2H-pyrimido[4,5-b]quinolin-3-id-10(4H)-yl)-D-ribitol + 0.00548423 Calomide + 0.00548423 HTP + 0.00548423 Tetrahydrofolate + 0.00548423 Acetyl-CoA + 0.00548423 CoA + 0.00548423 NAD + 0.00548423 NADH + 0.00548423 NADP + 0.00548423 NADPH + 0.00548423 Succinyl-CoA + 0.00548423 methanofuran b + 0.00548423 Putrescine + 0.00548423 Spermidine + 0.00548423 ACP + 0.0106068 2,3-bis-O-geranylgeranyl-sn-glycero-1-phosphoethanolamine + 0.0106068 (2S)-2,3-bis{[(3R,7R,11R)-3,7,11,15-tetramethylhexadecyl]oxy}propyl (1S,2R,3S,4S,5R,6R)-2,3,4,6-tetrahydroxy-5-(phosphonatooxy)cyclohexyl phosphate + 0.0106068 2,3-O-diphytanyl-sn-glycero-1-phospho-myo-inositol + 0.0106068 2,3-O-phytanyl-sn-glycero-1-phosphoethanolamine + 0.0106068 (2S,8S,12E,16E,20E)-2-azaniumyl-13,17,21,25-tetramethyl-5-oxido-8-{[(2E,6E,10E)-3,7,11,15-tetramethylhexadeca-2,6,10,14-tetraen-1-yl]oxy}-4,6,10-trioxa-5-phosphahexacosa-12,16,20,24-tetraen-1-oate 5-oxide + 0.0106068 (2S,8S,13R,17R,21R)-2-azaniumyl-13,17,21,25-tetramethyl-5-oxido-8-{[(3R,7R,11R)-3,7,11,15-tetramethylhexadecyl]oxy}-4,6,10-trioxa-5-phosphahexacosan-1-oate 5-oxide + 0.00432681 UDP-glucose + 0.00432681 UDP-galactose + 0.00432681 UDP-N-acetyl-D-galactosamine + 0.00432681 UDPglucuronate + 40 ATP + 40 H2O => 0.00548423 Dimethylbenzimidazole + 0.00548423 Cobinamide + 39.9945 ADP + 0.00548423 apo-ACP + 39.9945 Phosphate + 40 H+ + Biomass